Riboflavin metabolism in Gardnerella vaginalis
Subsystem of 2702.329 (emmamglass/bacterialvaginosis_interactions), a genome-scale metabolic model of Gardnerella vaginalis. It holds 4 reactions and 3 genes.
The model file names no subsystems; reactions are grouped by the subsystem or pathway that their identifiers have in BiGG, VMH, KEGG or MetaCyc, so a group may be only a fragment of its pathway.
The model names genes by KEGG entries, such as sbr:SY1_23010. These are probably homologs, not this organism's own genes.

- Riboflavin + ATP <=> FMN + ADP in the cytosol. ATP:riboflavin 5'-phosphotransferase (EC 2.7.1.26), encoded by sbr:SY1_23010 or gvg:HMPREF0421_20346.
- ATP + FMN => FAD + PPi in the cytosol. ATP:FMN adenylyltransferase (EC 2.7.7.2), encoded by sbr:SY1_23010 or gvg:HMPREF0421_20346.
- 5-Amino-6--5-phosphoribitylaminouracil + H2O => 4--1-D-Ribitylamino-5-aminouracil + Phosphate in the cytosol. 5-amino-6-(5-phosphoribitylamino)uracil phosphatase (EC 3.1.3.-, 3.1.3.104), encoded by clt:CM240_0372.
- FAD + H2O => FMN + AMP + 2 H+ in the cytosol. FAD nucleotidohydrolase (EC 3.6.1.18, 3.6.1.9), no gene assigned.

Genes: sbr:SY1_23010, gvg:HMPREF0421_20346, clt:CM240_0372